AUG15_reduced_model_CF_ZeLa_P2_Bio146 (LewisLabUCSD/iCHO3K): NUCLEOTIDE METABOLISM
Organism: an organism or community that the file does not name
161 reactions and 160 genes.

- atp c10h12n5o13p3 + amp c10h12n5o7p ⇌ 2 adp c10h12n5o10p2 in the cytosol. adenylate kinase (EC 2.7.4.3), encoded by Cmpk1 or Ak1 or Ak5 or Ak7 or Ak8 or Ak9 or LOC100774576.
- atp c10h12n5o13p3 + amp c10h12n5o7p ⇌ 2 adp c10h12n5o10p2 in the mitochondrion. adenylate kinase, mitochondrial (EC 2.7.4.3), encoded by Ak2 or Ak3 or LOC100774512 or Ak4.
- gtp c10h12n5o14p3 + amp c10h12n5o7p ⇌ adp c10h12n5o10p2 + gdp c10h12n5o11p2 in the mitochondrion. adentylate kinase (GTP) (EC 2.7.4.10, 2.7.4.4), encoded by Ak3.
- atp c10h12n5o13p3 → diphosphate + camp c10h11n5o6p in the cytosol. adenylate cyclase (EC 4.6.1.1), encoded by Adcy1 or Adcy2 or Adcy3 or Adcy4 or Adcy5 or Adcy6 or Adcy7 or Adcy9 or Adcy10 or LOC113837458.
- h2o + camp c10h11n5o6p → amp c10h12n5o7p + H+ in the cytosol. 3',5'-cyclic-nucleotide phosphodiesterase (EC 3.1.4.17, 3.1.4.53), encoded by Pde1b or Pde2a or Pde10a or Pde7b or Pde4d or Pde8b or LOC100756511 or Pde4a or Pde8a or Pde7a or Pde1a or Pde4c or Pde3a or Pde4b or Pde1c or Pde3b.
- atp c10h12n5o13p3 + adenosine → H+ + adp c10h12n5o10p2 + amp c10h12n5o7p in the nucleus. adenosine kinase, nucleus (EC 2.7.1.20, 2.7.1.74), encoded by Adk.
- h2o + adpribose c15h21n5o14p2 → amp c10h12n5o7p + 2 H+ + alpha-d-ribose 5-phosphate in the cytosol. ADPribose diphosphatase (EC 3.6.1.13), encoded by Nudt5 or Adprm.
- amp c10h12n5o7p + H+ + h2o → ammonium + imp c10h11n4o8p in the cytosol. Adenosine monophosphate deaminase (EC 3.5.4.17, 3.5.4.6), encoded by Ampd2 or Ampd1 or Ampd3.
- l-aspartate(1-) + gtp c10h12n5o14p3 + imp c10h11n4o8p → 2 H+ + phosphate + gdp c10h12n5o11p2 + n6-(1,2-dicarboxyethyl)-amp in the cytosol. adenylosuccinate synthase (EC 6.3.4.4), encoded by Adss2 or Adss1.
- n6-(1,2-dicarboxyethyl)-amp → fumarate + amp c10h12n5o7p in the cytosol. adenylosuccinate lyase, encoded by Adsl.
- h2o + NAD+ + imp c10h11n4o8p → H+ + NADH + xanthosine 5'-phosphate in the cytosol. IMP dehydrogenase (EC 1.1.1.205), encoded by Impdh1 or Impdh2.
- atp c10h12n5o13p3 + h2o + l-glutamine + xanthosine 5'-phosphate → amp c10h12n5o7p + 2 H+ + diphosphate + l-glutamate(1-) + gmp c10h12n5o8p in the cytosol. GMP synthase (EC 6.3.5.2), encoded by Gmps.
- atp c10h12n5o13p3 + gmp c10h12n5o8p ⇌ adp c10h12n5o10p2 + gdp c10h12n5o11p2 in the cytosol. guanylate kinase (GMP:ATP) (EC 2.7.4.8), encoded by Guk1.
- 2 H+ + NADPH + gmp c10h12n5o8p → ammonium + NADP+ + imp c10h11n4o8p in the cytosol. GMP reductase (EC 1.7.1.7), encoded by Gmpr2 or Gmpr.
- h2o + gmp c10h12n5o8p → phosphate + guanosine in the cytosol. 5'-nucleotidase (GMP) (EC 3.1.3.5), encoded by Nt5c2 or Nt5c or Nt5c1b or Nt5c1a or Nt5c3a or Nt5e.
- h2o + xanthosine 5'-phosphate → phosphate + xanthosine in the cytosol. 5'-nucleotidase (XMP) (EC 3.1.3.5), encoded by Nt5c2 or Nt5c or Nt5c1b or Nt5c1a or Nt5c3a or Nt5e.
- phosphate + xanthosine ⇌ alpha-d-ribose 1-phosphate + xanthine in the cytosol. purine-nucleoside phosphorylase (Xanthosine) (EC 2.4.2.-, 2.4.2.1), encoded by Pnp.
- phosphate + adenosine ⇌ adenine + alpha-d-ribose 1-phosphate in the cytosol. purine-nucleoside phosphorylase (Adenosine) (EC 2.4.2.1), encoded by Pnp.
- 2 h2o + atp c10h12n5o13p3 → 2 H+ + 2 phosphate + amp c10h12n5o7p in the extracellular space. ATP diphosphohydrolase (EC 3.6.1.5), encoded by Entpd3 or Entpd2 or Entpd5 or Entpd1 or Entpd6 or Entpd3.
- h2o + adp c10h12n5o10p2 → H+ + phosphate + amp c10h12n5o7p in the extracellular space. ATP diphosphohydrolase (EC 3.1.3, 3.1.3.2, 3.6.1.15), encoded by Entpd3 or Entpd2 or Entpd5 or Entpd1 or Entpd6 or Entpd8.
- h2o + adenosine 3',5'-bismonophosphate → amp c10h12n5o7p + phosphate in the cytosol. 3',5'-bisphosphate nucleotidase (EC 3.1.3.7, 3.1.3.97), encoded by Bpnt1.
- atp c10h12n5o13p3 + cytidine → H+ + adp c10h12n5o10p2 + cmp c9h12n3o8p in the cytosol. ATPcytidine 5-phosphotransferase (EC 2.7.1.213, 2.7.1.48), encoded by Uck1 or Uck2.
- atp c10h12n5o13p3 + cmp c9h12n3o8p ⇌ adp c10h12n5o10p2 + cdp c9h12n3o11p2 in the cytosol. cytidylate kinase (CMP) (EC 2.7.4.14, 2.7.4.25), encoded by Cmpk1 or Ak9 or Ak7 or Ak8.
- dgtp c10h12n5o13p3 + cmp c9h12n3o8p ⇌ cdp c9h12n3o11p2 + dgdp c10h12n5o10p2 in the cytosol. cytidylate kinase (CMP,dGTP), encoded by Cmpk1.
- gtp c10h12n5o14p3 + cmp c9h12n3o8p ⇌ gdp c10h12n5o11p2 + cdp c9h12n3o11p2 in the cytosol. cytidylate kinase (CMP)(GTP), encoded by Cmpk1 or Ak9 or Ak5 or Ak7 or Ak8.
- ctp c9h12n3o14p3 + dcmp c9h12n3o7p ⇌ cdp c9h12n3o11p2 + dcdp c9h12n3o10p2 in the cytosol. cytidylate kinase (dCMP), encoded by Cmpk1.
- ctp c9h12n3o14p3 + cmp c9h12n3o8p ⇌ 2 cdp c9h12n3o11p2 in the cytosol. cytidylate kinase (CMP,CTP), encoded by Cmpk1.
- Uridine 5'-triphosphate + cmp c9h12n3o8p ⇌ udp c9h11n2o12p2 + cdp c9h12n3o11p2 in the cytosol. cytidylate kinase (CMP,UTP), encoded by Cmpk1.
- datp c10h12n5o12p3 + cmp c9h12n3o8p ⇌ cdp c9h12n3o11p2 + dadp c10h12n5o9p2 in the cytosol. cytidylate kinase (CMP,dATP), encoded by Cmpk1.
- cmp c9h12n3o8p + dctp c9h12n3o13p3 ⇌ cdp c9h12n3o11p2 + dcdp c9h12n3o10p2 in the cytosol. cytidylate kinase (CMP,dCTP), encoded by Cmpk1.
- 0.18 adp c10h12n5o10p2 + 0.34 gdp c10h12n5o11p2 + 0.18 udp c9h11n2o12p2 + 0.3 cdp c9h12n3o11p2 → phosphate + rna in the cytosol. Polyribonucleotide Nucleotidyltransferase, encoded by Pnpt1.
- h2o + rna → 0.18 amp c10h12n5o7p + 0.18 ump c9h11n2o9p + 0.3 cmp c9h12n3o8p + 0.34 gmp c10h12n5o8p in the cytosol. Exodeoxyribonuclease Iii, encoded by Rad1 or Rad9a or Trex2 or Trex1.
- cytidine + dutp c9h11n2o14p3 ⇌ H+ + cmp c9h12n3o8p + dudp c9h11n2o11p2 in the cytosol. dUTP:cytidine 5-phosphotransferase, encoded by Uck1 or Uck2.
- h2o + dudp c9h11n2o11p2 → H+ + phosphate + dump c9h11n2o8p in the cytosol. nucleoside-diphosphatase (dUDP) (EC 3.6.1.23), encoded by Dtymk.
- 5,10-methylenetetrahydrofolate + dump c9h11n2o8p → 7,8-dihydrofolate + dtmp c10h13n2o8p in the cytosol. thymidylate synthase (EC 2.1.1.45), encoded by Tyms.
- 2 h2o + dtmp c10h13n2o8p → d-ribitol 5-phosphate + thymine c5h6n2o2 in the cytosol. 2-deoxynucleoside 5-phosphate N-hydrolase, encoded by Dnph1.
- atp c10h12n5o13p3 + dtmp c10h13n2o8p ⇌ adp c10h12n5o10p2 + dtdp c10h13n2o11p2 in the cytosol. dTMP kinase (EC 2.7.4.12, 2.7.4.13, 2.7.4.9), encoded by Dtymk.
- atp c10h12n5o13p3 + dtdp c10h13n2o11p2 ⇌ adp c10h12n5o10p2 + dttp c10h13n2o14p3 in the cytosol. nucleoside-diphosphate kinase (ATP:dTDP) (EC 2.7.4.6), encoded by LOC100765627 or Nme7 or Nme3 or Ak9.
- h2o + dttp c10h13n2o14p3 → H+ + diphosphate + dtmp c10h13n2o8p in the cytosol. dTTP diphosphatase, encoded by Dctpp1.
- atp c10h12n5o13p3 + dump c9h11n2o8p ⇌ adp c10h12n5o10p2 + dudp c9h11n2o11p2 in the cytosol. uridylate kinase (dUMP), encoded by Cmpk1 or Dtymk.
- atp c10h12n5o13p3 + dudp c9h11n2o11p2 ⇌ adp c10h12n5o10p2 + dutp c9h11n2o14p3 in the cytosol. Nucleoside-diphosphate kinase (ATP:dUDP) (EC 2.7.4.6), encoded by LOC100765627 or Nme7 or Nme3 or Ak9.
- dutp c9h11n2o14p3 + uridine ⇌ H+ + ump c9h11n2o9p + dudp c9h11n2o11p2 in the cytosol. dUTP:uridine 5-phosphotransferase Pyrimidine metabolism EC:2.7.1.48, encoded by Uck2 or Uck1 or Uckl1.
- atp c10h12n5o13p3 + ump c9h11n2o9p ⇌ adp c10h12n5o10p2 + udp c9h11n2o12p2 in the cytosol. UMP kinase (EC 2.7.4.14, 2.7.4.22, 2.7.4.4), encoded by Cmpk1.
- Uridine 5'-triphosphate + dcmp c9h12n3o7p ⇌ udp c9h11n2o12p2 + dcdp c9h12n3o10p2 in the cytosol. cytidylate kinase (dCMP,UTP), encoded by Cmpk1.
- dgtp c10h12n5o13p3 + dcmp c9h12n3o7p ⇌ dgdp c10h12n5o10p2 + dcdp c9h12n3o10p2 in the cytosol. cytidylate kinase (dCMP,dGTP), encoded by Cmpk1.
- dctp c9h12n3o13p3 + dcmp c9h12n3o7p ⇌ 2 dcdp c9h12n3o10p2 in the cytosol. cytidylate kinase (dCMP,dCTP), encoded by Cmpk1.
- datp c10h12n5o12p3 + dcmp c9h12n3o7p ⇌ dadp c10h12n5o9p2 + dcdp c9h12n3o10p2 in the cytosol. cytidylate kinase (dCMP,dATP), encoded by Cmpk1.
- datp c10h12n5o12p3 + damp c10h12n5o6p ⇌ 2 dadp c10h12n5o9p2 in the cytosol. adenylate kinase (d form), encoded by Cmpk1 or Ak5.
- atp c10h12n5o13p3 + damp c10h12n5o6p ⇌ adp c10h12n5o10p2 + dadp c10h12n5o9p2 in the cytosol. deoxyadenylate kinase, encoded by Cmpk1 or Ak1 or Ak5 or Ak7 or Ak8 or Ak9.
- gtp c10h12n5o14p3 + damp c10h12n5o6p ⇌ gdp c10h12n5o11p2 + dadp c10h12n5o9p2 in the cytosol. deoxyadenylate kinase (GTP), encoded by Cmpk1.
- atp c10h12n5o13p3 + dadp c10h12n5o9p2 ⇌ adp c10h12n5o10p2 + datp c10h12n5o12p3 in the cytosol. Nucleoside-diphosphate kinase (ATP:dADP) (EC 2.7.4.6), encoded by LOC100765627 or Nme7 or Nme3 or Ak9.
- h2o + datp c10h12n5o12p3 → H+ + diphosphate + damp c10h12n5o6p in the cytosol. dATP diphosphatase, encoded by Dctpp1.
- 2 h2o + damp c10h12n5o6p → adenine + d-ribitol 5-phosphate in the cytosol. 2-deoxynucleoside 5-phosphate N-hydrolase, encoded by Dnph1.
- h2o + damp c10h12n5o6p → phosphate + deoxyadenosine in the cytosol. 5'-nucleotidase (dAMP) (EC 3.1.3.5, 3.1.3.89), encoded by Nt5c2 or Nt5c or Nt5c1b or Nt5c1a or Nt5c3a or Nt5e.
- H+ + h2o + deoxyadenosine → ammonium + deoxyinosine in the cytosol. Deoxyadenosine deaminase (EC 3.5.4.4), encoded by Ada.
- atp c10h12n5o13p3 + deoxyadenosine → H+ + adp c10h12n5o10p2 + damp c10h12n5o6p in the cytosol. deoxyadenosine kinase (EC 2.7.1.145, 2.7.1.74, 2.7.1.76), encoded by Adk.
- datp c10h12n5o12p3 + ump c9h11n2o9p ⇌ udp c9h11n2o12p2 + dadp c10h12n5o9p2 in the cytosol. UMP kinase (dATP), encoded by Cmpk1.
- atp c10h12n5o13p3 + udp c9h11n2o12p2 ⇌ adp c10h12n5o10p2 + Uridine 5'-triphosphate in the cytosol. nucleoside-diphosphate kinase (ATP:UDP) (EC 2.7.4.6), encoded by LOC100765627 or Nme7 or Nme3 or Ak9.
- atp c10h12n5o13p3 + ammonium + Uridine 5'-triphosphate → 2 H+ + phosphate + adp c10h12n5o10p2 + ctp c9h12n3o14p3 in the cytosol. CTP synthase (NH4) (EC 6.3.4.2), encoded by Ctps1 or Ctps2.
- 0.18 atp c10h12n5o13p3 + 0.34 gtp c10h12n5o14p3 + 0.3 ctp c9h12n3o14p3 + 0.18 Uridine 5'-triphosphate → diphosphate + rna in the cytosol. Dna-Directed Rna Polymerase, encoded by LOC100766101 or Polr3b or Ripor1 or Polr2b or Polr3e or Polr1h or Polr1a or Tut7 or LOC100773010 or Polr2e or Polrmt or Polr2f or Polr2c or LOC100765719 or Polr3g or Papolg or Polr3gl or Polr1b or Polr3f or Tut4 or Polr1e or Polr2d or Polr2k or Polr3a or Tut1 or LOC100765374 or Polr2h or Tent2 or Polr2g or Polr3d or Polr1c or LOC100761930 or Nqo1 or Polr2a or Polr3c or Polr1d or Papolb.
- atp c10h12n5o13p3 + cdp c9h12n3o11p2 ⇌ adp c10h12n5o10p2 + ctp c9h12n3o14p3 in the cytosol. nucleoside-diphosphate kinase (ATP:CDP) (EC 2.7.4.6), encoded by LOC100765627 or Nme7 or Nme3 or Ak9.
- ctp c9h12n3o14p3 + ump c9h11n2o9p ⇌ udp c9h11n2o12p2 + cdp c9h12n3o11p2 in the cytosol. UMP kinase (CTP), encoded by Cmpk1.
- reduced thioredoxin + cdp c9h12n3o11p2 → h2o + oxidized thioredoxin + dcdp c9h12n3o10p2 in the cytosol. ribonucleoside-diphosphate reductase (CDP) (EC 1.17.4.1), encoded by Rrm1 and (Rrm2b or Rrm2).
- atp c10h12n5o13p3 + dcmp c9h12n3o7p ⇌ adp c10h12n5o10p2 + dcdp c9h12n3o10p2 in the cytosol. cytidylate kinase (dCMP) (EC 2.7.4.13, 2.7.4.14, 2.7.4.25), encoded by Cmpk1 or Ak9 or Ak7 or Ak8.
- gtp c10h12n5o14p3 + dcmp c9h12n3o7p ⇌ gdp c10h12n5o11p2 + dcdp c9h12n3o10p2 in the cytosol. cytidylate kinase (dCMP)(GTP), encoded by Cmpk1 or Ak5 or Ak7 or Ak8.
- h2o + dcdp c9h12n3o10p2 → H+ + phosphate + dcmp c9h12n3o7p in the cytosol. nucleoside-diphosphatase (dCDP) (EC 3.6.1.12, 3.6.1.6), encoded by Dctpp1.
- 2 h2o + dcmp c9h12n3o7p → d-ribitol 5-phosphate + cytosine in the cytosol. 2-deoxynucleoside 5-phosphate N-hydrolase, encoded by Dnph1.
- atp c10h12n5o13p3 + dcdp c9h12n3o10p2 ⇌ adp c10h12n5o10p2 + dctp c9h12n3o13p3 in the cytosol. nucleoside-diphosphate kinase (ATP:dCDP) (EC 2.7.4.6), encoded by LOC100765627 or Nme7 or Nme3 or Ak9.
- h2o + dctp c9h12n3o13p3 → H+ + diphosphate + dcmp c9h12n3o7p in the cytosol. dCTP diphosphatase, encoded by Dctpp1.
- ump c9h11n2o9p + dctp c9h12n3o13p3 ⇌ udp c9h11n2o12p2 + dcdp c9h12n3o10p2 in the cytosol. UMP kinase (dCTP), encoded by Cmpk1.
- reduced thioredoxin + udp c9h11n2o12p2 → h2o + oxidized thioredoxin + dudp c9h11n2o11p2 in the cytosol. ribonucleoside-diphosphate reductase (UDP) (EC 1.17.4.1), encoded by Rrm1 and (Rrm2b or Rrm2).
- H+ + NADPH + oxidized thioredoxin → NADP+ + reduced thioredoxin in the cytosol. thioredoxin reductase (NADPH) (EC 1.6.4.5, 1.8.1.9), encoded by Txnrd1 or Txnrd3.
- adp c10h12n5o10p2 + reduced thioredoxin → h2o + oxidized thioredoxin + dadp c10h12n5o9p2 in the cytosol. ribonucleoside-diphosphate reductase (ADP) (EC 1.17.4.1), encoded by Rrm1 and (Rrm2b or Rrm2).
- reduced thioredoxin + gdp c10h12n5o11p2 → h2o + oxidized thioredoxin + dgdp c10h12n5o10p2 in the cytosol. ribonucleoside-diphosphate reductase (GDP) (EC 1.17.4.1), encoded by Rrm1 and (Rrm2b or Rrm2).
- atp c10h12n5o13p3 + dgmp c10h12n5o7p ⇌ adp c10h12n5o10p2 + dgdp c10h12n5o10p2 in the cytosol. deoxyguanylate kinase (dGMP:ATP) (EC 2.7.4.12, 2.7.4.13, 2.7.4.8), encoded by Guk1.
- atp c10h12n5o13p3 + dgdp c10h12n5o10p2 ⇌ adp c10h12n5o10p2 + dgtp c10h12n5o13p3 in the cytosol. Nucleoside-diphosphate kinase (ATP:dGDP) (EC 2.7.4.6), encoded by LOC100765627 or Nme7 or Nme3 or Ak9.
- dgtp c10h12n5o13p3 + ump c9h11n2o9p ⇌ udp c9h11n2o12p2 + dgdp c10h12n5o10p2 in the cytosol. UMP kinase (dGTP), encoded by Cmpk1.
- Uridine 5'-triphosphate + ump c9h11n2o9p ⇌ 2 udp c9h11n2o12p2 in the cytosol. UMP kinase (UTP), encoded by Cmpk1.
- gtp c10h12n5o14p3 + ump c9h11n2o9p ⇌ gdp c10h12n5o11p2 + udp c9h11n2o12p2 in the cytosol. UMP kinase (GTP), encoded by Cmpk1.
- gtp c10h12n5o14p3 + cytidine → H+ + gdp c10h12n5o11p2 + cmp c9h12n3o8p in the cytosol. cytidine kinase (GTP) (EC 2.7.1.213, 2.7.1.48), encoded by Uck1 or Uck2.
- atp c10h12n5o13p3 + cytidine → H+ + adp c10h12n5o10p2 + cmp c9h12n3o8p in the mitochondrion. cytidine kinase (ATP), mitochondrial (EC 2.7.1.213, 2.7.1.48), no gene assigned.
- atp c10h12n5o13p3 + cmp c9h12n3o8p ⇌ adp c10h12n5o10p2 + cdp c9h12n3o11p2 in the mitochondrion. cytidylate kinase (CMP),mitochondrial (EC 2.7.4.14, 2.7.4.25), encoded by Cmpk2.
- atp c10h12n5o13p3 + cdp c9h12n3o11p2 ⇌ adp c10h12n5o10p2 + ctp c9h12n3o14p3 in the mitochondrion. nucleoside-diphosphate kinase (ATP:CDP), mitochondrial (EC 2.7.4.6), encoded by Nme6 or Nme4 or Nme3.
- dgtp c10h12n5o13p3 + cmp c9h12n3o8p ⇌ cdp c9h12n3o11p2 + dgdp c10h12n5o10p2 in the nucleus. cytidylate kinase (CMP,dGTP),nuclear, encoded by Cmpk1.
- atp c10h12n5o13p3 + cmp c9h12n3o8p ⇌ adp c10h12n5o10p2 + cdp c9h12n3o11p2 in the nucleus. cytidylate kinase (CMP),nuclear (EC 2.7.4.14, 2.7.4.25), encoded by Cmpk1 or Ak9 or Ak7 or Ak8.
- gtp c10h12n5o14p3 + cmp c9h12n3o8p ⇌ cdp c9h12n3o11p2 + gdp c10h12n5o11p2 in the nucleus. cytidylate kinase (CMP),nuclear, encoded by Cmpk1 or Ak9 or Ak5 or Ak8.
- ctp c9h12n3o14p3 + dcmp c9h12n3o7p ⇌ cdp c9h12n3o11p2 + dcdp c9h12n3o10p2 in the nucleus. cytidylate kinase (dCMP,CTP),nuclear, encoded by Cmpk1.
- ctp c9h12n3o14p3 + cmp c9h12n3o8p ⇌ 2 cdp c9h12n3o11p2 in the nucleus. cytidylate kinase (CMP,CTP),nuclear, encoded by Cmpk1.
- Uridine 5'-triphosphate + cmp c9h12n3o8p ⇌ cdp c9h12n3o11p2 + udp c9h11n2o12p2 in the nucleus. cytidylate kinase (CMP,UTP),nuclear, encoded by Cmpk1.
- datp c10h12n5o12p3 + cmp c9h12n3o8p ⇌ cdp c9h12n3o11p2 + dadp c10h12n5o9p2 in the nucleus. cytidylate kinase (CMP,dATP),nuclear, encoded by Cmpk1.
- dctp c9h12n3o13p3 + cmp c9h12n3o8p ⇌ cdp c9h12n3o11p2 + dcdp c9h12n3o10p2 in the nucleus. cytidylate kinase (CMP,dCTP),nuclear, encoded by Cmpk1.
- ctp c9h12n3o14p3 + ump c9h11n2o9p ⇌ cdp c9h12n3o11p2 + udp c9h11n2o12p2 in the nucleus. UMP kinase (CTP),nuclear, encoded by Cmpk1.
- Uridine 5'-triphosphate + dcmp c9h12n3o7p ⇌ dcdp c9h12n3o10p2 + udp c9h11n2o12p2 in the nucleus. cytidylate kinase (dCMP,CTP),nuclear, encoded by Cmpk1.
- dgtp c10h12n5o13p3 + dcmp c9h12n3o7p ⇌ dgdp c10h12n5o10p2 + dcdp c9h12n3o10p2 in the nucleus. cytidylate kinase (dCMP,dGTP),nuclear, encoded by Cmpk1.
- dctp c9h12n3o13p3 + dcmp c9h12n3o7p ⇌ 2 dcdp c9h12n3o10p2 in the nucleus. cytidylate kinase (dCMP,dCTP),nuclear, encoded by Cmpk1.
- datp c10h12n5o12p3 + dcmp c9h12n3o7p ⇌ dcdp c9h12n3o10p2 + dadp c10h12n5o9p2 in the nucleus. cytidylate kinase (dCMP,dATP),nuclear, encoded by Cmpk1.
- datp c10h12n5o12p3 + ump c9h11n2o9p ⇌ dadp c10h12n5o9p2 + udp c9h11n2o12p2 in the nucleus. UMP kinase (dATP),nuclear, encoded by Cmpk1.
- ump c9h11n2o9p + Uridine 5'-triphosphate ⇌ 2 udp c9h11n2o12p2 in the nucleus. UMP kinase (UTP),nuclear, encoded by Cmpk1.
- gtp c10h12n5o14p3 + ump c9h11n2o9p ⇌ udp c9h11n2o12p2 + gdp c10h12n5o11p2 in the nucleus. UMP kinase (GTP),nuclear, encoded by Cmpk1.
- dctp c9h12n3o13p3 + ump c9h11n2o9p ⇌ dcdp c9h12n3o10p2 + udp c9h11n2o12p2 in the nucleus. UMP kinase (dCTP),nuclear, encoded by Cmpk1.
- atp c10h12n5o13p3 + dcmp c9h12n3o7p ⇌ adp c10h12n5o10p2 + dcdp c9h12n3o10p2 in the nucleus. cytidylate kinase (dCMP),nuclear (EC 2.7.4.13, 2.7.4.14, 2.7.4.25), encoded by Cmpk1 or Ak9 or Ak7 or Ak8.
- gtp c10h12n5o14p3 + dcmp c9h12n3o7p ⇌ dcdp c9h12n3o10p2 + gdp c10h12n5o11p2 in the nucleus. cytidylate kinase (dCMP,GTP),nuclear, encoded by Cmpk1 or Ak5 or Ak8.
- dgtp c10h12n5o13p3 + ump c9h11n2o9p ⇌ dgdp c10h12n5o10p2 + udp c9h11n2o12p2 in the nucleus. UMP kinase (dGTP),nuclear, encoded by Cmpk1.
- atp c10h12n5o13p3 + ump c9h11n2o9p ⇌ adp c10h12n5o10p2 + udp c9h11n2o12p2 in the nucleus. UMP kinase, nuclear (EC 2.7.4.14, 2.7.4.22, 2.7.4.4), encoded by Cmpk1.
- H+ + h2o + deoxyadenosine → ammonium + deoxyinosine in the extracellular space. Deoxyadenosine deaminase, extracellular (EC 3.5.4.4), encoded by Ada.
- atp c10h12n5o13p3 + deoxycytidine → H+ + adp c10h12n5o10p2 + dcmp c9h12n3o7p in the mitochondrion. deoxycytidine kinase, mitochondrial, encoded by Tk2.
- atp c10h12n5o13p3 + dcmp c9h12n3o7p ⇌ adp c10h12n5o10p2 + dcdp c9h12n3o10p2 in the mitochondrion. cytidylate kinase (dCMP),mitochondrial (EC 2.7.4.13, 2.7.4.14, 2.7.4.25), encoded by Cmpk2.
- atp c10h12n5o13p3 + dcdp c9h12n3o10p2 ⇌ adp c10h12n5o10p2 + dctp c9h12n3o13p3 in the mitochondrion. nucleoside-diphosphate kinase (ATP:dCDP), mitochondrial (EC 2.7.4.6), encoded by Nme6 or Nme4 or Nme3.
- h2o + dctp c9h12n3o13p3 → H+ + diphosphate + dcmp c9h12n3o7p in the mitochondrion. dCTP diphosphatase, mitochondrial (EC 3.6.1.12, 3.6.1.65, 3.6.1.9), encoded by Dctpp1.
- dctp c9h12n3o13p3 + h2o → H+ + diphosphate + dcmp c9h12n3o7p in the nucleus. dCTP diphosphatase, nuclear (EC 3.6.1.12, 3.6.1.65, 3.6.1.9), encoded by Dctpp1.
- atp c10h12n5o13p3 + deoxyguanosine → H+ + adp c10h12n5o10p2 + dgmp c10h12n5o7p in the mitochondrion. deoxyguanosine kinase (EC 2.7.1.113, 2.7.1.145, 2.7.1.74), encoded by Dguok.
- datp c10h12n5o12p3 + dgmp c10h12n5o7p ⇌ dadp c10h12n5o9p2 + dgdp c10h12n5o10p2 in the mitochondrion. deoxyguanylate kinase (dGMP:dATP) (mitochondrial), no gene assigned.
- atp c10h12n5o13p3 + dadp c10h12n5o9p2 ⇌ adp c10h12n5o10p2 + datp c10h12n5o12p3 in the mitochondrion. nucleoside-diphosphate kinase (ATP:dADP), mitochondrial (EC 2.7.4.6), encoded by Nme6 or Nme4 or Nme3.
- atp c10h12n5o13p3 + dgdp c10h12n5o10p2 ⇌ adp c10h12n5o10p2 + dgtp c10h12n5o13p3 in the mitochondrion. nucleoside-diphosphate kinase (ATP:dGDP), mitochondrial (EC 2.7.4.6), encoded by Nme6 or Nme4 or Nme3.
- dttp c10h13n2o14p3 + h2o → H+ + diphosphate + DTMP in the nucleus. dTTP diphosphatase, nuclear (EC 3.6.1.19, 3.6.1.9), encoded by Dctpp1.
- atp c10h12n5o13p3 + deoxyuridine → H+ + adp c10h12n5o10p2 + dump c9h11n2o8p in the cytosol. deoxyuridine kinase (ATP:Deoxyuridine) (EC 2.7.1.145, 2.7.1.21), encoded by Tk1 or Tk2.
- atp c10h12n5o13p3 + guanosine → H+ + adp c10h12n5o10p2 + gmp(3-) in the mitochondrion. guanosine kinase (mitochondrial) (EC 2.7.1.73), no gene assigned.
- atp c10h12n5o13p3 + gmp(3-) ⇌ adp c10h12n5o10p2 + gdp c10h12n5o11p2 in the mitochondrion. guanylate kinase (GMP:ATP), mitochondrial (EC 2.7.4.8), encoded by Guk1.
- gtp c10h12n5o14p3 → diphosphate + 3',5'-cyclic gmp in the cytosol. guanylate cyclase (EC 4.6.1.1, 4.6.1.2), encoded by LOC100750501 or Npr1 or Gucy2d or LOC100755503 or Gucy2c or Npr2 or Npr3 or ((Gucy1a2 or Gucy1a1) and (Gucy1b1 or LOC100752832)).
- h2o + 3',5'-cyclic gmp → H+ + gmp c10h12n5o8p in the cytosol. 3',5'-cyclic-nucleotide phosphodiesterase (EC 3.1.4.17, 3.1.4.35), encoded by Pde1b or Pde2a or Pde10a or Pde5a or LOC100756511 or Pde9a or Pde1a or Pde3a or Pde1c or Pde3b or (((Pde6b and Pde6a) or Pde6c) and Pde6g and Pde6d).
- h2o + atp c10h12n5o13p3 → H+ + amp c10h12n5o7p + diphosphate in the mitochondrion. Nucleoside-Triphosphate Diphosphatase, encoded by Itpa.
- h2o + DNA → 0.2 dgmp c10h12n5o7p + 0.3 dtmp c10h13n2o8p + 0.3 damp c10h12n5o6p + 0.2 dcmp c9h12n3o7p in the cytosol. Exodeoxyribonuclease Iii, encoded by Rad1 or Rad9a or Trex2 or Trex1.
- 2 h2o + dgmp c10h12n5o7p → d-ribitol 5-phosphate + guanine in the cytosol. 2-deoxynucleoside 5-phosphate N-hydrolase, encoded by Dnph1.
- h2o + dgmp c10h12n5o7p → phosphate + deoxyguanosine in the cytosol. 5'-nucleotidase (dGMP) (EC 3.1.3.5, 3.1.3.89), encoded by Nt5c2 or Nt5c or Nt5c1b or Nt5c1a or Nt5c3a or Nt5e.
- atp c10h12n5o13p3 + deoxyguanosine → H+ + adp c10h12n5o10p2 + dgmp c10h12n5o7p in the cytosol. deoxyguanosine kinase, encoded by Dguok.
- gdp c10h12n5o11p2 + h2o → H+ + gmp c10h12n5o8p + phosphate in the Golgi apparatus. nucleoside-diphosphatase (GDP), Golgi apparatus (EC 3.6.1.42, 3.6.1.5, 3.6.1.6), encoded by Entpd4.
- h2o + udp c9h11n2o12p2 → H+ + phosphate + ump c9h11n2o9p in the endoplasmic reticulum. nucleoside-diphosphatase (UDP), endoplasmic reticulum (EC 3.1.3.2, 3.6.1.5, 3.6.1.6), encoded by Entpd4 or Cant1 or Entpd5.
- udp c9h11n2o12p2 + h2o → H+ + phosphate + ump c9h11n2o9p in the Golgi apparatus. nucleoside-diphosphatase (UDP), Golgi apparatus (EC 3.1.3.2, 3.6.1.5, 3.6.1.6), encoded by Entpd4.
- h2o + Uridine 5'-triphosphate → H+ + phosphate + udp c9h11n2o12p2 in the extracellular space. nucleoside-diphosphatase (UTP), extracellular (EC 3.1.3.2, 3.6.1.15, 3.6.1.39), encoded by Cant1 or Entpd1 or Entpd8 or Entpd3.
- h2o + udp c9h11n2o12p2 → H+ + phosphate + ump c9h11n2o9p in the extracellular space. nucleoside-diphosphatase (UDP), extracellular (EC 3.1.3.2, 3.6.1.5, 3.6.1.6), encoded by Cant1 or Entpd1 or Entpd8 or Entpd3.
- h2o + ump c9h11n2o9p → phosphate + uridine in the extracellular space. 5'-nucleotidase (UMP), extracellular (EC 3.1.3.5), encoded by Nt5e.
- atp c10h12n5o13p3 + gdp c10h12n5o11p2 ⇌ adp c10h12n5o10p2 + gtp c10h12n5o14p3 in the cytosol. nucleoside-diphosphate kinase (ATP:GDP) (EC 2.7.4.6), encoded by LOC100765627 or Nme7 or Nme3 or Ak9.
- atp c10h12n5o13p3 + didp; 2'-deoxyinosine-5'-diphosphate(3-) ⇌ adp c10h12n5o10p2 + ditp(4-) in the cytosol. nucleoside-diphosphate kinase (ATP:dIDP) (EC 2.7.4.6), encoded by LOC100765627 or Nme7 or Nme3 or Ak9.
- atp c10h12n5o13p3 + didp; 2'-deoxyinosine-5'-diphosphate(3-) ⇌ adp c10h12n5o10p2 + ditp(4-) in the mitochondrion. nucleoside-diphosphate kinase (ATP:dIDP), mitochondrial (EC 2.7.4.6), encoded by Nme6 or Nme4 or Nme3.
- atp c10h12n5o13p3 + gdp c10h12n5o11p2 ⇌ adp c10h12n5o10p2 + gtp c10h12n5o14p3 in the mitochondrion. nucleoside-diphosphate kinase (ATP:GDP), mitochondrial (EC 2.7.4.6), encoded by Nme6 or Nme4 or Nme3.
- atp c10h12n5o13p3 + UDP ⇌ adp c10h12n5o10p2 + Uridine 5'-triphosphate in the mitochondrion. nucleoside-diphosphate kinase (ATP:UDP), mitochondrial (EC 2.7.4.6), encoded by Nme6 or Nme4 or Nme3.
- atp c10h12n5o13p3 + dtdp c10h13n2o11p2 ⇌ adp c10h12n5o10p2 + dttp c10h13n2o14p3 in the mitochondrion. nucleoside-diphosphate kinase (ATP:dTDP), mitochondrial (EC 2.7.4.6), encoded by Nme6 or Nme4 or Nme3.
- h2o + dttp c10h13n2o14p3 → H+ + diphosphate + dtmp c10h13n2o8p in the mitochondrion. dTTP diphosphatase, mitochondrial (EC 3.6.1.19, 3.6.1.9), encoded by Dctpp1.
- atp c10h12n5o13p3 + idp(3-) ⇌ adp c10h12n5o10p2 + itp(3-) in the mitochondrion. nucleoside-diphosphate kinase (ATP:IDP), mitochondrial (EC 2.7.4.6), encoded by Nme6 or Nme4 or Nme3.
- h2o + ump(2-) → phosphate + uridine in the mitochondrion. 5'-nucleotidase (UMP), mitochondrial (EC 3.1.3.5), encoded by Nt5m.
- amp c10h12n5o7p + h2o → phosphate + adenosine in the cytosol. 5'-nucleotidase (AMP) (EC 3.1.3.5), encoded by Nt5c2 or Nt5c1b or Nt5c or Nt5c1a or Nt5c3a.
- atp c10h12n5o13p3 + adenosine → amp c10h12n5o7p + H+ + adp c10h12n5o10p2 in the cytosol. adenosine kinase (EC 2.7.1.20, 2.7.1.74), encoded by Adk.
- h2o + amp c10h12n5o7p → adenosine + phosphate in the extracellular space. 5'-nucleotidase (AMP), extracellular (EC 3.1.3.5), encoded by Nt5e or Nt5c.
- h2o + NAD+ + hypoxanthine → H+ + NADH + xanthine in the cytosol. hypoxanthine dehydrogenase, encoded by Xdh.
- atp c10h12n5o13p3 + H+ + sulfate → diphosphate + adenosine 5'-phosphosulfate in the cytosol. sulfate adenylyltransferase (EC 2.7.7.4), encoded by Papss2 or LOC100762413.
- atp c10h12n5o13p3 + adenosine 5'-phosphosulfate → H+ + adp c10h12n5o10p2 + 3'-phosphoadenosine 5'-phosphosulfate; (2r,3s,4r,5r)-5-(6-amino-9h-purin-9-yl)-4-hydroxy-2-({[(sulfonatooxy)phosphinato]oxy}methyl)oxolan-3-yl phosphate in the cytosol. adenylyl-sulfate kinase (EC 2.7.1.25), encoded by Papss2 or LOC100762413.
- h2o + 3'-phosphoadenosine 5'-phosphosulfate; (2r,3s,4r,5r)-5-(6-amino-9h-purin-9-yl)-4-hydroxy-2-({[(sulfonatooxy)phosphinato]oxy}methyl)oxolan-3-yl phosphate → phosphate + adenosine 5'-phosphosulfate in the cytosol. 3',5'-bisphosphate nucleotidase (paps) (EC 3.1.3.7), encoded by Bpnt1.
- H+ + atp c10h12n5o13p3 + sulfate → diphosphate + 5'-adenylyl sulfate(2-) in the nucleus. sulfate adenylyltransferase, nuclear (EC 2.7.7.4), encoded by LOC100762413 or Papss2.
- atp c10h12n5o13p3 + 5'-adenylyl sulfate(2-) → H+ + adp c10h12n5o10p2 + 3'-phosphoadenosine 5'-phosphosulfate; (2r,3s,4r,5r)-5-(6-amino-9h-purin-9-yl)-4-hydroxy-2-({[(sulfonatooxy)phosphinato]oxy}methyl)oxolan-3-yl phosphate in the nucleus. adenylyl-sulfate kinase, nuclear (EC 2.7.1.25), encoded by LOC100762413 or Papss2.
- atp c10h12n5o13p3 + thymidine c10h14n2o5 → H+ + adp c10h12n5o10p2 + dtmp c10h13n2o8p in the cytosol. thymidine kinase (ATP:thymidine) (EC 2.7.1.145, 2.7.1.21), encoded by Tk2 or Tk1.
- atp c10h12n5o13p3 + thymidine c10h14n2o5 → H+ + adp c10h12n5o10p2 + dtmp c10h13n2o8p in the mitochondrion. thymidine kinase (ATP:thymidine) (EC 2.7.1.145, 2.7.1.21), encoded by Tk2.
- H+ + NADPH + oxidized thioredoxin → NADP+ + reduced thioredoxin in the mitochondrion. thioredoxin reductase (NADPH) (EC 1.6.4.5, 1.8.1.9), encoded by Txnrd3 or Txnrd2.
- H+ + udp-d-glucuronate → udp-d-xylose + co2 in the Golgi apparatus. UDP-D-glucuronate decarboxylase, Golgi apparatus (EC 4.1.1.35), encoded by Uxs1.
- atp c10h12n5o13p3 + ump(2-) ⇌ adp c10h12n5o10p2 + UDP in the mitochondrion. UMP Kinase, mitochondrial (EC 2.7.4.14, 2.7.4.22, 2.7.4.4), encoded by Cmpk2.
- atp c10h12n5o13p3 + deoxyuridine → H+ + adp c10h12n5o10p2 + dump c9h11n2o8p in the mitochondrion. deoxyuridine kinase (ATP:Deoxyuridine), mitochondrial (EC 2.7.1.145, 2.7.1.21), encoded by Tk2.
- h2o + dump c9h11n2o8p → phosphate + deoxyuridine in the mitochondrion. 5'-nucleotidase (dUMP),mitochondrial (EC 3.1.3.5, 3.1.3.89), encoded by Nt5m.
- atp c10h12n5o13p3 + dump c9h11n2o8p ⇌ adp c10h12n5o10p2 + dudp c9h11n2o11p2 in the mitochondrion. uridylate kinase (dUMP), mitochondrial (EC 2.7.4.13, 2.7.4.4, 2.7.4.9), encoded by Cmpk2 or Dtymk.
- atp c10h12n5o13p3 + dudp c9h11n2o11p2 ⇌ adp c10h12n5o10p2 + dutp c9h11n2o14p3 in the mitochondrion. nucleoside-diphosphate kinase (ATP:dUDP), mitochondrial (EC 2.7.4.6), encoded by Nme6 or Nme4 or Nme3.
- h2o + dutp c9h11n2o14p3 → H+ + diphosphate + dump c9h11n2o8p in the mitochondrion. dUTP diphosphatase (EC 3.6.1.-, 3.6.1.23, 3.6.1.9), encoded by Dut or Itpa.
- atp c10h12n5o13p3 + idp c10h11n4o11p2 ⇌ adp c10h12n5o10p2 + itp c10h11n4o14p3 in the cytosol. nucleoside-diphosphate kinase (ATP:IDP) (EC 2.7.4.6), encoded by LOC100765627 or Nme7 or Nme3 or Ak9.
- itp c10h11n4o14p3 + uridine → H+ + idp c10h11n4o11p2 + ump c9h11n2o9p in the cytosol. uridine kinase (ITP:Uridine) (EC 2.7.1.48), encoded by Uck1 or Uck2.